# Cardiolipin Biosynthesis CL(i-13:0/16:0/i-16:0/22:0) (SMP0686849)

Organism: Rattus norvegicus
Category: Metabolite Pathway / Metabolic
Propagated by homology from SMP0235547

## Summary
Cardiolipin (CL) is an important component of the inner mitochondrial membrane where it constitutes about 20% of the total lipid composition. It is essential for the optimal function of numerous enzymes that are involved in mitochondrial energy metabolism (Wikipedia). Cardiolipin biosynthesis occurs mainly in the mitochondria, but there also exists an alternative synthesis route for CDP-diacylglycerol that takes place in the endoplasmic reticulum. This second route may supplement this pathway. All membrane-localized enzymes are coloured dark green in the image. First, dihydroxyacetone phosphate (or glycerone phosphate) from glycolysis is used by the cytosolic enzyme glycerol-3-phosphate dehydrogenase [NAD(+)] to synthesize sn-glycerol 3-phosphate. Second, the mitochondrial outer membrane enzyme glycerol-3-phosphate acyltransferase esterifies an acyl-group to the sn-1 position of sn-glycerol 3-phosphate to form 1-acyl-sn-glycerol 3-phosphate (lysophosphatidic acid or LPA). Third, the enzyme 1-acyl-sn-glycerol-3-phosphate acyltransferase converts LPA into phosphatidic acid (PA or 1,2-diacyl-sn-glycerol 3-phosphate) by esterifying an acyl-group to the sn-2 position of the glycerol backbone. PA is then transferred to the inner mitochondrial membrane to continue cardiolipin synthesis. Fourth, magnesium-dependent phosphatidate cytidylyltransferase catalyzes the conversion of PA into CDP-diacylglycerol. Fifth, CDP-diacylglycerol--glycerol-3-phosphate 3-phosphatidyltransferase synthesizes phosphatidylglycerophosphate (PGP). Sixth, phosphatidylglycerophosphatase and protein-tyrosine phosphatase dephosphorylates PGP to form phosphatidylglycerol (PG). Last, cardiolipin synthase catalyzes the synthesis of cardiolipin by transferring a phosphatidyl group from a second CDP-diacylglycerol to PG. It requires a divalent metal cation cofactor.

## References
PMID 15057822, PMID 22673903, PMID 15489334, PMID 15632090